Amino acids and related molecules in an organism or community that the file does not name
Subsystem of SRR9206474.asm1 (Gibbons-Lab/2021_microbiome_course_data), a genome-scale metabolic model of an organism or community that the file does not name. It holds 17 reactions and 11 genes.
The model file names no subsystems; reactions are grouped by the subsystem or pathway that their identifiers have in BiGG, VMH, KEGG or MetaCyc, so a group may be only a fragment of its pathway.

1. Tetrahydrodipicolinate acetyltransferase, EC 2.3.1.-, 2.3.1.89
   Acetyl-CoA + H2O + 2,3,4,5-Tetrahydrodipicolinate <=> N Acetyl L 2 amino 6 oxopimelate + Coenzyme A  (cytosol)

2. Acetyl L L diaminopimelate aminotransferase
   N Acetyl L 2 amino 6 oxopimelate + L-Glutamate => N6 Acetyl LL 2 6 diaminopimelate + 2-Oxoglutarate  (cytosol)
   Genes: k141_1175_13

3. N6 acetyl LL 2 6 diaminoheptanedioate amidohydrolase
   N6 Acetyl LL 2 6 diaminopimelate + H2O <=> LL-2,6-Diaminoheptanedioate + Acetate  (cytosol)

4. Histidinol phosphate transaminase, EC 2.6.1.9
   L-Glutamate + 3-(Imidazol-4-yl)-2-oxopropyl phosphate <=> 2-Oxoglutarate + L-Histidinol phosphate  (cytosol)
   Genes: k141_1841_58

5. Dihydroxy acid dehydratase  2 3 dihydroxy 3 methylpentanoate
   (R)-2,3-Dihydroxy-3-methylpentanoate => R 2 Oxo 3 methylpentanoate + H2O  (cytosol)
   Genes: k141_636_129

6. Isoleucine dehydrogenase, EC 1.4.1.20, 1.4.1.9
   H2O + L-Isoleucine + Nicotinamide adenine dinucleotide <=> R 2 Oxo 3 methylpentanoate + H+ + Nicotinamide adenine dinucleotide - reduced + Ammonium  (cytosol)

7. Imidazole glycerol 3 phosphate synthase, EC 2.4.2.-, 4.1.3.-
   L-Glutamine + 5-[(5-phospho-1-deoxyribulos-1-ylamino)methylideneamino]-1-(5-phosphoribosyl)imidazole-4-carboxamide => 5-Amino-1-(5-Phospho-D-ribosyl)imidazole-4-carboxamide + D-erythro-1-(Imidazol-4-yl)glycerol 3-phosphate + L-Glutamate + H+  (cytosol)
   Genes: k141_1983_47 or (k141_1983_47 and k141_1983_49)

8. Imidazoleglycerol phosphate dehydratase, EC 4.2.1.19
   D-erythro-1-(Imidazol-4-yl)glycerol 3-phosphate => H2O + 3-(Imidazol-4-yl)-2-oxopropyl phosphate  (cytosol)
   Genes: k141_1841_57

9. L methionine S oxide reductase  trdrd, EC 1.8.4.13, 1.8.4.14
   L Methionine S oxide + Reduced thioredoxin => H2O + L-Methionine + Oxidized thioredoxin  (cytosol)
   Genes: k141_479_61

10. L methionine R oxide  H2O2
   Hydrogen peroxide + L-Methionine => H2O + L methionine R oxide  (cytosol)
   Genes: k141_479_61

11. L methionine R oxide reductase  trdrd
   L methionine R oxide + Reduced thioredoxin => H2O + L-Methionine + Oxidized thioredoxin  (cytosol)
   Genes: k141_479_61

12. Phosphoribosyl AMP cyclohydrolase, EC 3.5.4.19
   H2O + 1-(5-Phosphoribosyl)-AMP => 1-(5-Phosphoribosyl)-5-[(5-phosphoribosylamino)methylideneamino]imidazole-4-carboxamide  (cytosol)
   Genes: k141_1983_46

13. 5 deoxyribos 5 ylhomocysteinase, EC 4.4.1.21
   H2O + S-Ribosyl-L-homocysteine => L-Homocysteine + D-Ribose  (cytosol)

14. Sulfinoalanine decarboxylase, EC 4.1.1.15, 4.1.1.29
   L-Cysteate + H+ => CO2 + Taurine  (cytosol)

15. O succinylhomoserine lyase  methanethiol, EC 4.2.99.9
   Methanethiol + O-Succinyl-L-homoserine => H+ + L-Methionine + Succinate  (cytosol)
   Genes: k141_636_30

16. Tryptophanase  L cysteine, EC 4.4.1.1, 4.4.1.28, 4.4.1.8
   L-Cysteine + H2O => Hydrogen sulfide + Ammonium + Pyruvate  (cytosol)
   Genes: k141_1175_33

17. 2 keto 4 methylthiobutyrate transamination
   2-keto-4-methylthiobutyrate + L-Aspartate => L-Methionine + Oxaloacetate  (cytosol)
   Genes: k141_3042_10

Genes: k141_1175_13, k141_636_129, k141_1841_58, k141_1983_47, k141_1983_49, k141_1841_57, k141_479_61, k141_1983_46, k141_636_30, k141_1175_33, k141_3042_10